# Biosynthesis of nucleotide sugars - Chlamydia trachomatis RC-L2/55
KEGG pathway ctrc01250
Organism: Chlamydia trachomatis RC-L2/55 (Prokaryotes > Bacteria > Chlamydiota > Chlamydia)
Genes are placed on KEGG's reference pathway by orthology. The organism may not use every step.
Only part of this genome's gene assignments is listed here.
Class: Pathway map

[UDP-MurNAc biosynthesis, Fru-6P => UDP-MurNAc (module M00995, complete in this genome)]
Step 1: D-Fructose 6-phosphate => D-Glucosamine 6-phosphate. L-Glutamine + D-Fructose 6-phosphate <=> L-Glutamate + D-Glucosamine 6-phosphate (R00768, EC 2.6.1.16). Catalysed by glutamine---fructose-6-phosphate transaminase (isomerizing): CTRC55_04355.
Step 2: D-Glucosamine 6-phosphate => alpha-D-Glucosamine 1-phosphate. alpha-D-Glucosamine 1-phosphate <=> D-Glucosamine 6-phosphate (R02060, EC 5.4.2.10). Catalysed by phosphoglucosamine mutase: glmM (CTRC55_04350).
Step 3: alpha-D-Glucosamine 1-phosphate => N-Acetyl-alpha-D-glucosamine 1-phosphate. Acetyl-CoA + alpha-D-Glucosamine 1-phosphate <=> CoA + N-Acetyl-alpha-D-glucosamine 1-phosphate (R05332, EC 2.3.1.157). Catalysed by bifunctional UDP-N-acetylglucosamine pyrophosphorylase / glucosamine-1-phosphate N-acetyltransferase: CTRC55_03320.
Step 4: N-Acetyl-alpha-D-glucosamine 1-phosphate => UDP-N-acetyl-alpha-D-glucosamine. UTP + N-Acetyl-alpha-D-glucosamine 1-phosphate <=> Diphosphate + UDP-N-acetyl-alpha-D-glucosamine (R00416, EC 2.7.7.23). Catalysed by UDP-N-acetylglucosamine/UDP-N-acetylgalactosamine diphosphorylase: CTRC55_03785; bifunctional UDP-N-acetylglucosamine pyrophosphorylase / glucosamine-1-phosphate N-acetyltransferase: CTRC55_03320.
Step 5: UDP-N-acetyl-alpha-D-glucosamine => UDP-N-acetyl-3-(1-carboxyvinyl)-D-glucosamine. Phosphoenolpyruvate + UDP-N-acetyl-alpha-D-glucosamine <=> UDP-N-acetyl-3-(1-carboxyvinyl)-D-glucosamine + Orthophosphate (R00660, EC 2.5.1.7). Catalysed by UDP-N-acetylglucosamine 1-carboxyvinyltransferase: CTRC55_02395.
Step 6: UDP-N-acetyl-3-(1-carboxyvinyl)-D-glucosamine => UDP-N-acetylmuramate. UDP-N-acetylmuramate + NAD+ <=> UDP-N-acetyl-3-(1-carboxyvinyl)-D-glucosamine + NADH + H+ (R03191, EC 1.3.1.98). Catalysed by UDP-N-acetylmuramate dehydrogenase: murB (CTRC55_04435). Alternatively: UDP-N-acetylmuramate + NADP+ <=> UDP-N-acetyl-3-(1-carboxyvinyl)-D-glucosamine + NADPH + H+ (R03192, EC 1.3.1.98). Catalysed by UDP-N-acetylmuramate dehydrogenase: murB.

[CMP-KDO biosynthesis, ribulose-5P => CMP-KDO (module M00063, partly present)]
Step 1: D-Ribulose 5-phosphate => D-Arabinose 5-phosphate. D-Arabinose 5-phosphate <=> D-Ribulose 5-phosphate (R01530, EC 5.3.1.13). Catalysed by arabinose-5-phosphate isomerase: CTRC55_02085.
Step 2: D-Arabinose 5-phosphate => 3-Deoxy-D-manno-octulosonate 8-phosphate. 3-Deoxy-D-manno-octulosonate 8-phosphate + Orthophosphate <=> Phosphoenolpyruvate + D-Arabinose 5-phosphate + H2O (R03254, EC 2.5.1.55). Catalysed by 2-dehydro-3-deoxyphosphooctonate aldolase (KDO 8-P synthase): CTRC55_03465.
Step 3: 3-Deoxy-D-manno-octulosonate 8-phosphate => 3-Deoxy-D-manno-octulosonate. Reaction R03350.
Step 4: 3-Deoxy-D-manno-octulosonate => CMP-3-deoxy-D-manno-octulosonate. CTP + 3-Deoxy-D-manno-octulosonate <=> Diphosphate + CMP-3-deoxy-D-manno-octulosonate (R03351, EC 2.7.7.38). Catalysed by 3-deoxy-manno-octulosonate cytidylyltransferase (CMP-KDO synthetase): CTRC55_00945.

[Further reactions]
* D-Mannose 6-phosphate <=> D-Mannose 1-phosphate (R01818, EC 5.4.2.8). Catalysed by phosphomannomutase: CTRC55_01525.
* N-Acetyl-alpha-D-galactosamine 1-phosphate => UDP-N-acetyl-D-galactosamine. UTP + N-Acetyl-alpha-D-galactosamine 1-phosphate <=> Diphosphate + UDP-N-acetyl-D-galactosamine (R10183, EC 2.7.7.83). Catalysed by UDP-N-acetylglucosamine/UDP-N-acetylgalactosamine diphosphorylase: CTRC55_03785.
* D-Glucose 1-phosphate => ADP-glucose. ATP + D-Glucose 1-phosphate <=> Diphosphate + ADP-glucose (R00948, EC 2.7.7.27). Catalysed by glucose-1-phosphate adenylyltransferase: CTRC55_02585.
* alpha-D-Glucose 6-phosphate <=> D-Fructose 6-phosphate (R13199, EC 5.3.1.9). Catalysed by glucose-6-phosphate isomerase: pgi (CTRC55_01975).

[Modules complete in this genome]
* UDP-GlcNAc biosynthesis, prokaryotes, Fru-6P => UDP-GlcNAc (M00909)
* UDP-MurNAc biosynthesis, Fru-6P => UDP-MurNAc (M00995)
